Path2Models BMID000000142128: Propanoate metabolism
Organism: Chlamydia psittaci 01DC12
3 reactions and 6 genes.
The model assigns no subsystems; reactions are grouped by the KEGG pathway of their KEGG reaction, so a group may be only a fragment of its pathway. Arrows are two-way because the pipeline did not curate directions.

reaction | equation | compartment | EC | gene rule | PMID
MNXR358_i: Acetyl-CoA:carbon-dioxide ligase (ADP-forming) | H(+) + malonyl-CoA(5-) + ADP + phosphate <-> acetyl-CoA(4-) + ATP + bicarbonate | intracellular | 6.4.1.2 | BN356_3431 or BN356_3771 or BN356_5501 or BN356_5511 | -
MNXR4958_i: Succinate:CoA ligase (ADP-forming) | ADP + phosphate + succinyl-CoA(5-) <-> CoA + succinate(2-) + ATP | intracellular | 6.2.1.4, 6.2.1.5 | BN356_7751 or BN356_7761 | -
MNXR55927_i: Succinate:CoA ligase (GDP-forming) | H(+) + CoA + succinate(2-) + GTP <-> GDP(2-) + phosphate + succinyl-CoA(5-) | intracellular | 6.2.1.4 | BN356_7751 or BN356_7761 | -

Genes: BN356_7751, BN356_7761, BN356_3431, BN356_3771, BN356_5501, BN356_5511